One subsystem of Path2Models BMID000000141685, a genome-scale metabolic model of Vibrio furnissii (strain DSM 14383 / NCTC 11218): 16 reactions and 35 genes.
The model assigns no subsystems; reactions are grouped by the KEGG pathway of their KEGG reaction, so a group may be only a fragment of its pathway. Arrows are two-way because the pipeline did not curate directions.

1. ATP:L-aspartate 4-phosphotransferase, EC 2.7.2.4
   ATP + L-aspartate(1-) <-> 4-phosphonato-L-aspartic acid(2-) + ADP  (intracellular)
   Genes: vfu_A00581 or vfu_A02897 or vfu_A02976 or vfu_A03126 or vfu_B00640 or MetaCyc_GHFS_3736_MONOMER or MetaCyc_GHFS_2856_MONOMER or MetaCyc_GHFS_2939_MONOMER or MetaCyc_GHFS_3094_MONOMER
   KEGG R00480

2. L-Aspartate-4-semialdehyde:NADP+ oxidoreductase (phosphorylating), EC 1.2.1.11
   H(+) + 4-phosphonato-L-aspartic acid(2-) + NADPH <-> L-aspartate 4-semialdehyde + NADP(+) + phosphate  (intracellular)
   Genes: vfu_A01216 or vfu_A01293 or MetaCyc_GHFS_1231_MONOMER or MetaCyc_GHFS_1308_MONOMER
   KEGG R02291

3. L-Homoserine:NAD+ oxidoreductase, EC 1.1.1.3
   H(+) + NADH(2-) + L-aspartate 4-semialdehyde <-> L-homoserine zwitterion + NAD(+)  (intracellular)
   Genes: vfu_A00581 or vfu_A02897
   KEGG R01773

4. L-homoserine:NADP+ oxidoreductase, EC 1.1.1.3
   H(+) + L-aspartate 4-semialdehyde + NADPH <-> L-homoserine zwitterion + NADP(+)  (intracellular)
   Genes: vfu_A00581 or vfu_A02897 or MetaCyc_GHFS_586_MONOMER or MetaCyc_GHFS_2856_MONOMER
   KEGG R01775

5. 2,3,4,5-Tetrahydrodipicolinate:NADP+ oxidoreductase, EC 1.3.1.26
   H(+) + NADPH + (S)-2,3-dihydrodipicolinate <-> (S)-2,3,4,5-tetrahydrodipicolinate(2-) + NADP(+)  (intracellular)
   Genes: vfu_A02923
   KEGG R04199

6. 2,3,4,5-Tetrahydrodipicolinate:NAD+ oxidoreductase, EC 1.3.1.26
   H(+) + NADH(2-) + (S)-2,3-dihydrodipicolinate <-> (S)-2,3,4,5-tetrahydrodipicolinate(2-) + NAD(+)  (intracellular)
   Genes: vfu_A02923
   KEGG R04198

7. Succinyl-CoA:2,3,4,5-tetrahydropyridine-2,6-dicarboxylate N-succinyltransferase, EC 2.3.1.117
   H2O + (S)-2,3,4,5-tetrahydrodipicolinate(2-) + succinyl-CoA(5-) <-> CoA + L-2-succinylamino-6-oxoheptanedioate(3-)  (intracellular)
   Genes: vfu_A02839
   KEGG R04365

8. N-Succinyl-L-2,6-diaminoheptanedioate:2-oxoglutarate amino-transferase, EC 2.6.1.17
   L-2-succinylamino-6-oxoheptanedioate(3-) + L-glutamate <-> N-(3-carboxylatopropionyl)-LL-2,6-diaminopimelate(2-) + 2-oxoglutarate  (intracellular)
   Genes: vfu_A00644 or MetaCyc_GHFS_647_MONOMER
   KEGG R04475

9. N-Succinyl-LL-2,6-diaminoheptanedioate amidohydrolase, EC 3.5.1.18
   succinate(2-) + (2S,6S)-2,6-diaminopimelic acid dizwitterion <-> N-(3-carboxylatopropionyl)-LL-2,6-diaminopimelate(2-) + H2O  (intracellular)
   Genes: vfu_A01165 or MetaCyc_GHFS_1182_MONOMER
   KEGG R02734

10. R04336, EC 3.5.99.-
   H(+) + H2O + (S)-2,3,4,5-tetrahydrodipicolinate(2-) <-> (S)-2-amino-6-oxopimelate  (intracellular)
   KEGG R04336

11. L-aspartate-4-semialdehyde hydro-lyase [adding pyruvate and cyclizing; (2S,4S)-4-hydroxy-2,3,4,5-tetrahydrodipicolinate-forming], EC 4.3.3.-, 4.3.3.7
   pyruvate + L-aspartate 4-semialdehyde <-> H(+) + H2O + (4S)-4-hydroxy-2,3,4,5-tetrahydro-(2S)-dipicolinate  (intracellular)
   Genes: vfu_A01161 or vfu_A01674 or MetaCyc_GHFS_1178_MONOMER or MetaCyc_GHFS_1674_MONOMER
   KEGG R10147

12. UDP-N-acetylmuramoyl-L-alanyl-D-glutamyl-meso-2,6-diaminoheptanedioate:D-alanyl-D-alanine ligase(ADP-forming), EC 6.3.2.10, 6.3.2.15
   H(+) + UDP-N-acetylmuramoyl-L-alanyl-D-glutamyl-6-carboxy-L-lysyl-D-alanyl-D-alanine + ADP + phosphate <-> UDP-N-acetylmuramoyl-L-alanyl-D-gamma-glutamyl-meso-2,6-diaminoheptanedioate(4-) + ATP + D-alanyl-D-alanine  (intracellular)
   Genes: vfu_A02936 or MetaCyc_GHFS_2895_MONOMER
   KEGG R04617

13. UDP-N-acetylmuramoyl-L-alanyl-D-glutamate:(L)-meso-2,6-diaminoheptanedioate gamma-ligase (ADP-forming), EC 6.3.2.13
   H(+) + UDP-N-acetylmuramoyl-L-alanyl-D-gamma-glutamyl-meso-2,6-diaminoheptanedioate(4-) + ADP + phosphate <-> ATP + meso-2,6-diaminopimelic acid dizwitterion + UDP-N-acetylmuramoyl-L-alanyl-D-glutamate(4-)  (intracellular)
   Genes: vfu_A02937 or MetaCyc_GHFS_2896_MONOMER
   KEGG R02788

14. LL-2,6-Diaminoheptanedioate 2-epimerase, EC 5.1.1.7
   (2S,6S)-2,6-diaminopimelic acid dizwitterion <-> meso-2,6-diaminopimelic acid dizwitterion  (intracellular)
   Genes: vfu_A00439 or MetaCyc_GHFS_453_MONOMER
   KEGG R02735

15. meso-2,6-diaminoheptanedioate carboxy-lyase (L-lysine-forming), EC 4.1.1.20
   H(+) + meso-2,6-diaminopimelic acid dizwitterion <-> CO(2) + L-lysinium(1+)  (intracellular)
   Genes: vfu_A00438 or MetaCyc_GHFS_452_MONOMER or MetaCyc_GHFS_1723_MONOMER or MetaCyc_GHFS_2011_MONOMER
   KEGG R00451

16. 2-Hydroxybutane-1,2,4-tricarboxylate hydro-lyase, EC 4.2.1.114, 4.2.1.36, 4.2.1.79
   H2O + but-1-ene-1,2,4-tricarboxylate <-> (2R)-homocitrate  (intracellular)
   Genes: vfu_A01816
   KEGG R03444

Subsystem: Lysine biosynthesis